Glyoxylate and dicarboxylate metabolism in Staphylococcus aureus M0250
Subsystem of AGORA2 Staphylococcus aureus M0250, a genome-scale metabolic model of Staphylococcus aureus M0250, version 2.01. It holds 7 reactions and 9 genes.

1. Formate Dehydrogenase, EC 1.2.1.2
   Formate + NAD+ → CO2 + NADH  (cytosol)
   Genes: UGK_RS06950 or UGK_RS09750 or UGK_RS06815

2. Glycoaldehyde:CO2 ligase, EC 4.1.1.40
   CO2 + glycolaldehyde → H+ + 3-hydroxypyruvate  (cytosol)

3. glu-L[c]:ferredoxin oxidoreductase (transaminating), EC 1.4.7.1
   Oxidized ferredoxin + 2 L-glutamate ⇌ 2-Oxoglutarate + Reduced ferredoxin + L-glutamine  (cytosol)
   Genes: UGK_RS07685

4. Glyoxylate Oxidase
   glyoxylate + H2O + NAD+ → 2 H+ + NADH + oxalate(2-)  (cytosol)
   Genes: UGK_RS06040 or UGK_RS05145

5. Glycolate dehydrogenase (NAD), EC 1.1.1.26
   glyoxylate + H+ + NADH → glycolate + NAD+  (cytosol)
   Genes: (UGK_RS06925 or UGK_RS13300) and (UGK_RS06925 or UGK_RS13300)

6. Glycolate Dehydrogenase (NADP), EC 1.1.1.79
   glyoxylate + H+ + NADPH → glycolate + NADP+  (cytosol)
   Genes: (UGK_RS06925 or UGK_RS13300) and (UGK_RS06925 or UGK_RS13300)

7. Phosphoglycolate Phosphatase, EC 3.1.3.18
   2-phosphonatoglycolate(3-) + H2O → glycolate + phosphate  (cytosol)
   Genes: UGK_RS07005